Nicotinate and nicotinamide metabolism in Lactiplantibacillus plantarum
Subsystem of Lactobacillus plantarum strain RI-266 (Tjmoutinho/Lactobacillus), a genome-scale metabolic model of Lactiplantibacillus plantarum. It holds 8 reactions and 9 genes.
The model file names no subsystems; reactions are grouped by the subsystem or pathway that their identifiers have in BiGG, VMH, KEGG or MetaCyc, so a group may be only a fragment of its pathway.

1. Nicotinamide amidohydrolase, EC 3.5.1.19, 3.5.1.4
   H2O + Nicotinamide → NH3 + Niacin  (cytosol)
   Genes: 1590_._371_._peg_._587

2. Nicotinate D-ribonucleotide:diphosphate phosphoribosyltransferase, EC 2.4.2.11
   PPi + Nicotinate ribonucleotide ⇌ PRPP + Niacin  (cytosol)
   Genes: 1590_._371_._peg_._3301 or 1590_._371_._peg_._995

3. Nicotinate-nucleotide:pyrophosphate phosphoribosyltransferase (carboxylating), EC 2.4.2.19
   H+ + PRPP + Quinolinate → CO2 + PPi + Nicotinate ribonucleotide  (cytosol)
   Genes: 1590_._371_._peg_._1902

4. ATP:nicotinamide-nucleotide adenylyltransferase, EC 2.7.7.1, 2.7.7.18
   ATP + Nicotinate ribonucleotide ⇌ PPi + Deamido-NAD  (cytosol)
   Genes: 1590_._371_._peg_._2630 or 1590_._371_._peg_._2630

5. deamido-NAD+:ammonia ligase (AMP-forming), EC 6.3.1.5, 6.3.5.1
   ATP + NH3 + Deamido-NAD → NAD + PPi + AMP + 2 H+  (cytosol)
   Genes: 1590_._371_._peg_._994

6. ATP:N-ribosylnicotinamide 5'-phosphotransferase, EC 2.7.1.22
   ATP + N-Ribosylnicotinamide ⇌ ADP + H+ + Nicotinamide ribonucleotide  (cytosol)
   Genes: 1590_._371_._peg_._155 or 1590_._371_._peg_._2760

7. ATP:nicotinamide-nucleotide adenylyltransferase, EC 2.7.7.1, 2.7.7.18
   ATP + Nicotinamide ribonucleotide ⇌ NAD + PPi  (cytosol)
   Genes: 1590_._371_._peg_._2630

8. ATP:NAD+ 2'-phosphotransferase, EC 2.7.1.23
   ATP + NAD ⇌ NADP + ADP + H+  (cytosol)
   Genes: 1590_._371_._peg_._2078

Genes: 1590_._371_._peg_._1902, 1590_._371_._peg_._587, 1590_._371_._peg_._2630, 1590_._371_._peg_._3301, 1590_._371_._peg_._995, 1590_._371_._peg_._155, 1590_._371_._peg_._2760, 1590_._371_._peg_._2078, 1590_._371_._peg_._994